One subsystem of AGORA2 Acinetobacter pittii ANC 4052, a genome-scale metabolic model of Acinetobacter pittii ANC 4052, version 2.01: 5 reactions and 3 genes.

1. nitric oxide dioxygenase, EC 1.14.12.17
   NADH + 2 Nitric oxide + 2 O2 -> H+ + NAD+ + 2 Nitrate  (cytosol)
   Genes: 1217689.3.459_87.peg

2. nitrate reductase NADH, EC 1.7.1.1
   H+ + NADH + Nitrate -> H2O + NAD+ + Nitrite  (cytosol)
   Genes: 1217689.3.3008_37.peg

3. nitrate reductase NADPH, EC 1.7.1.3
   H+ + NADPH + Nitrate -> H2O + NADP+ + Nitrite  (cytosol)
   Genes: 1217689.3.3008_37.peg

4. nitric oxide dioxygenase, EC 1.14.12.17
   NADPH + 2 Nitric oxide + 2 O2 -> H+ + NADP+ + 2 Nitrate  (cytosol)
   Genes: 1217689.3.459_87.peg

5. Ureidoglycolate hydrolase, EC 3.5.3.19
   H2O + 2 H+ + (-)-Ureidoglycolate -> CO2 + glyoxylate + 2 Ammonium  (cytosol)
   Genes: g.31207.CDS.59

Subsystem: Nitrogen metabolism